Lactobacillus delbrueckii subsp. indicus strain JCM 15610 (Tjmoutinho/Lactobacillus): Alanine, aspartate and glutamate metabolism
Organism: Lactobacillus delbrueckii subsp. indicus
11 reactions and 9 genes.
The model file names no subsystems; reactions are grouped by the subsystem or pathway that their identifiers have in BiGG, VMH, KEGG or MetaCyc, so a group may be only a fragment of its pathway.

- H2O + NADP + 4-Oxobutanoate => NADPH + Succinate + 2 H+ in the cytosol. Succinate-semialdehyde:NADP+ oxidoreductase (EC 1.2.1.16, 1.2.1.79), encoded by 249265_._3_._peg_._1652.
- H2O + N-Acetyl-L-aspartate <=> Acetate + L-Aspartate in the cytosol. N-Acetyl-L-aspartate amidohydrolase (EC 3.5.1.15), encoded by 249265_._3_._peg_._281.
- H2O + ATP + L-Aspartate + L-Glutamine => PPi + AMP + L-Glutamate + 2 H+ + L-Asparagine in the cytosol. L-aspartate:L-glutamine amido-ligase (AMP-forming) (EC 6.3.5.4), encoded by 249265_._3_._peg_._1524.
- ATP + NH3 + L-Glutamate => ADP + Phosphate + L-Glutamine + H+ in the cytosol. L-Glutamate:ammonia ligase (ADP-forming) (EC 6.3.1.2), encoded by 249265_._3_._peg_._1321.
- NAD + 2 L-Glutamate => NADH + 2-Oxoglutarate + L-Glutamine + H+ in the cytosol. L-glutamate:NAD+ oxidoreductase (transaminating) (EC 1.4.1.14), no gene assigned.
- ATP + NH3 + L-Aspartate => PPi + AMP + 2 H+ + L-Asparagine in the cytosol. L-Aspartate:ammonia ligase (AMP-forming) (EC 6.3.1.1, 6.3.5.4), encoded by 249265_._3_._peg_._1083.
- ATP + L-Aspartate + Citrulline <=> PPi + AMP + 2 H+ + L-Argininosuccinate in the cytosol. L-Citrulline:L-aspartate ligase (AMP-forming) (EC 6.3.4.5), encoded by 249265_._3_._peg_._813.
- L-Argininosuccinate <=> L-Arginine + Fumarate in the cytosol. 2-(Nomega-L-arginino)succinate arginine-lyase (fumarate-forming) (EC 4.3.2.1), encoded by 249265_._3_._peg_._814.
- L-Aspartate <=> NH3 + Fumarate in the cytosol. L-Aspartate ammonia-lyase (EC 3.5.1.38, 4.3.1.1), encoded by 249265_._3_._peg_._1567.
- H2O + NAD + 4-Oxobutanoate => NADH + Succinate + 2 H+ in the cytosol. Succinate-semialdehyde:NAD+ oxidoreductase (EC 1.2.1.16, 1.2.1.24), encoded by 249265_._3_._peg_._1652.
- H2O + 2 ATP + CO2 + NH3 <=> 2 ADP + Phosphate + 3 H+ + Carbamoylphosphate in the cytosol. Carbon-dioxide:ammonia ligase (ADP-forming,carbamate-phosphorylating) (EC 6.3.4.16, 6.3.4.16-), encoded by 249265_._3_._peg_._330.